A KEGG organism pathway
Organism: Escherichia coli BL21-Gold(DE3)pLysS AG (Prokaryotes > Bacteria > Enterobacteria > Escherichia)
Genes are placed on KEGG's reference pathway by orthology. The organism may not use every step.

## Reactions
- Lactoyl-CoA => (S)-Lactate. Lactoyl-CoA + Acetate <=> (S)-Lactate + Acetyl-CoA (R05508, EC 2.8.3.1). Catalysed by propionate CoA-transferase: ECBD_3828.
- Phenylacetaldehyde => Phenylacetic acid. Phenylacetaldehyde + NAD+ + H2O <=> Phenylacetic acid + NADH + H+ (R02536, EC 1.2.1.39). Catalysed by phenylacetaldehyde dehydrogenase: ECBD_2238.

Name of this pathway: Styrene degradation - Escherichia coli BL21-Gold(DE3)pLysS AG
KEGG pathway ebd00643
Class: Metabolism > Xenobiotics biodegradation and metabolism
